One subsystem of SRR9205539.asm1 (Gibbons-Lab/2021_microbiome_course_data), a genome-scale metabolic model of an organism or community that the file does not name: 72 reactions and 3 genes.
The model file names no subsystems; reactions are grouped by the subsystem or pathway that their identifiers have in BiGG, VMH, KEGG or MetaCyc, so a group may be only a fragment of its pathway.

1. 3 Hydroxyacyl ACPCoA Transacylase
   (R)-3-Hydroxyoctanoyl-[acyl-carrier protein] + CoA <=> Acyl carrier protein + (R)-Hydroxyoctanoyl-CoA  (cytosol)

2. 3 hydroxyacyl Coa dehydratase   3R  3 hydroxyoctanoyl CoA
   (R)-Hydroxyoctanoyl-CoA <=> H2O + Trans-Oct-2-enoyl-CoA  (cytosol)

3. R hydroxy acyl CoA thioesterase  C80
   (R)-Hydroxyoctanoyl-CoA + H2O => 3 hydroxyoctanoic acid + CoA + H+  (cytosol)

4. R 3 Hydroxyacid Acyl CoA Synthetase  C80
   3 hydroxyoctanoic acid + ATP + CoA => (R)-Hydroxyoctanoyl-CoA + AMP + Diphosphate  (cytosol)
   Genes: k141_69_73 or k141_72_60

5. 3R  3 Hydroxyacyl CoANADP oxidoreductase, EC 1.1.1.36
   3-Oxooctanoyl-CoA + H+ + NADPH <=> (R)-Hydroxyoctanoyl-CoA + NADP+  (cytosol)
   Genes: k141_43_19

6. R 3 Hydroxyacid Acyl CoA Synthetase  C40
   ATP + (R)-3-Hydroxybutanoate + CoA => (R)-3-Hydroxybutyryl-CoA + AMP + Diphosphate  (cytosol)
   Genes: k141_69_73 or k141_72_60

7. 3R  3 Hydroxyacyl CoANADP oxidoreductase, EC 1.1.1.36
   3-Oxodecanoyl-CoA + H+ + NADPH <=> (R)-Hydroxydecanoyl-CoA + NADP+  (cytosol)
   Genes: k141_43_19

8. R hydroxy acyl CoA thioesterase  C100
   (R)-Hydroxydecanoyl-CoA + H2O => 3 hydroxydecanoic acid + CoA + H+  (cytosol)

9. R 3 Hydroxyacid Acyl CoA Synthetase  C100
   3 hydroxydecanoic acid + ATP + CoA => (R)-Hydroxydecanoyl-CoA + AMP + Diphosphate  (cytosol)
   Genes: k141_69_73 or k141_72_60

10. R  Hydroxyacyl CoANADP oxidoreductase
   3-Oxododecanoyl-CoA + H+ + NADPH <=> (R)-3-Hydroxydodecanoyl-CoA + NADP+  (cytosol)
   Genes: k141_43_19

11. R hydroxy acyl CoA thioesterase  C120
   (R)-3-Hydroxydodecanoyl-CoA + H2O => 3 Hydroxydodecanoic acid + CoA + H+  (cytosol)

12. R 3 Hydroxyacid Acyl CoA Synthetase  C120
   3 Hydroxydodecanoic acid + ATP + CoA => (R)-3-Hydroxydodecanoyl-CoA + AMP + Diphosphate  (cytosol)
   Genes: k141_69_73 or k141_72_60

13. R  Hydroxyacyl CoANADP oxidoreductase
   3 oxo 5Z dodedecenyl CoA + H+ + NADPH <=> (R)-Hydroxydodecanoyl-5-en-CoA + NADP+  (cytosol)
   Genes: k141_43_19

14. R hydroxy acyl CoA thioesterase  C121
   (R)-Hydroxydodecanoyl-5-en-CoA + H2O => 3 Hydroxydodecanoic 5 en acid + CoA + H+  (cytosol)

15. R 3 Hydroxyacid Acyl CoA Synthetase  C121
   3 Hydroxydodecanoic 5 en acid + ATP + CoA => (R)-Hydroxydodecanoyl-5-en-CoA + AMP + Diphosphate  (cytosol)
   Genes: k141_69_73 or k141_72_60

16. R  Hydroxyacyl CoANADP oxidoreductase
   3 oxo 6Z dodedecenyl CoA + H+ + NADPH <=> 3 hydroxy 6Z dodedecenyl CoA + NADP+  (cytosol)
   Genes: k141_43_19

17. R hydroxy acyl CoA thioesterase  C121d6
   3 hydroxy 6Z dodedecenyl CoA + H2O => 3 Hydroxydodecanoic 6 en acid + CoA + H+  (cytosol)

18. R 3 Hydroxyacid Acyl CoA Synthetase  C121d6
   3 Hydroxydodecanoic 6 en acid + ATP + CoA => 3 hydroxy 6Z dodedecenyl CoA + AMP + Diphosphate  (cytosol)
   Genes: k141_69_73 or k141_72_60

19. 3R  3 Hydroxyacyl CoANADP oxidoreductase, EC 1.1.1.36
   3-Oxotetradecanoyl-CoA + H+ + NADPH <=> (R)-3-hydroxytetradecanoyl-coa + NADP+  (cytosol)
   Genes: k141_43_19

20. R hydroxy acyl CoA thioesterase  C140
   (R)-3-hydroxytetradecanoyl-coa + H2O => 3 Hydroxytetradecanoic acid + CoA + H+  (cytosol)

21. R 3 Hydroxyacid Acyl CoA Synthetase  C140
   3 Hydroxytetradecanoic acid + ATP + CoA => (R)-3-hydroxytetradecanoyl-coa + AMP + Diphosphate  (cytosol)
   Genes: k141_69_73 or k141_72_60

22. R  Hydroxyacyl CoANADP oxidoreductase
   3 oxo 5Z tetradecenyl CoA + H+ + NADPH <=> 3 hydroxy 5Z tetradecenyl CoA + NADP+  (cytosol)
   Genes: k141_43_19

23. R hydroxy acyl CoA thioesterase  C141
   3 hydroxy 5Z tetradecenyl CoA + H2O => 3 hydroxy 5Z tetradecenic acid + CoA + H+  (cytosol)

24. R 3 Hydroxyacid Acyl CoA Synthetase  C141
   3 hydroxy 5Z tetradecenic acid + ATP + CoA => 3 hydroxy 5Z tetradecenyl CoA + AMP + Diphosphate  (cytosol)
   Genes: k141_69_73 or k141_72_60

25. R  Hydroxyacyl CoANADP oxidoreductase
   3 oxo 7Z tetradecenyl CoA + H+ + NADPH <=> (R)-3-hydroxy-cis-myristol-7-eoyl-CoA + NADP+  (cytosol)
   Genes: k141_43_19

26. R hydroxy acyl CoA thioesterase  C141
   (R)-3-hydroxy-cis-myristol-7-eoyl-CoA + H2O => 3 hydroxy cis myristol 7 en + CoA + H+  (cytosol)

27. R 3 Hydroxyacid Acyl CoA Synthetase  C141
   3 hydroxy cis myristol 7 en + ATP + CoA => (R)-3-hydroxy-cis-myristol-7-eoyl-CoA + AMP + Diphosphate  (cytosol)
   Genes: k141_69_73 or k141_72_60

28. R  Hydroxyacyl CoANADP oxidoreductase
   3 oxo 5Z 8Z tetradec dienyl CoA + H+ + NADPH <=> 3 hydroxy 5Z 8Z tetradecedienyl CoA + NADP+  (cytosol)
   Genes: k141_43_19

29. R hydroxy acyl CoA thioesterase  C142
   3 hydroxy 5Z 8Z tetradecedienyl CoA + H2O => 3 hydroxy 5Z 8Z tetradecedienic acid + CoA + H+  (cytosol)

30. R 3 Hydroxyacid Acyl CoA Synthetase  C142
   3 hydroxy 5Z 8Z tetradecedienic acid + ATP + CoA => 3 hydroxy 5Z 8Z tetradecedienyl CoA + AMP + Diphosphate  (cytosol)
   Genes: k141_69_73 or k141_72_60

31. 3R  3 Hydroxyacyl CoANADP oxidoreductase, EC 1.1.1.36
   3-Oxohexanoyl-CoA + H+ + NADPH <=> (R)-Hydroxyhexanoyl-CoA + NADP+  (cytosol)
   Genes: k141_43_19

32. R hydroxy acyl CoA thioesterase  C60
   (R)-Hydroxyhexanoyl-CoA + H2O => 3 hydroxyhexanoic acid + CoA + H+  (cytosol)

33. R 3 Hydroxyacid Acyl CoA Synthetase  C60
   3 hydroxyhexanoic acid + ATP + CoA => (R)-Hydroxyhexanoyl-CoA + AMP + Diphosphate  (cytosol)
   Genes: k141_69_73 or k141_72_60

34. 3R  3 Hydroxyacyl CoANADP oxidoreductase
   3 oxoheptanoyl CoA + H+ + NADPH <=> 3 Hydroxyheptanoyl CoA + NADP+  (cytosol)
   Genes: k141_43_19

35. R hydroxy acyl CoA thioesterase  C70
   3 Hydroxyheptanoyl CoA + H2O => 3 hydroxyheptanoic acid + CoA + H+  (cytosol)

36. R 3 Hydroxyacid Acyl CoA Synthetase  C70
   3 hydroxyheptanoic acid + ATP + CoA => 3 Hydroxyheptanoyl CoA + AMP + Diphosphate  (cytosol)
   Genes: k141_69_73 or k141_72_60

37. 3R  3 Hydroxyacyl CoANADP oxidoreductase
   3 Oxononanoyl CoA + H+ + NADPH <=> 3 Hydroxynonanoyl CoA + NADP+  (cytosol)
   Genes: k141_43_19

38. R hydroxy acyl CoA thioesterase  C90
   3 Hydroxynonanoyl CoA + H2O => 3 hydroxynonanoic acid + CoA + H+  (cytosol)

39. R 3 Hydroxyacid Acyl CoA Synthetase  C90
   3 hydroxynonanoic acid + ATP + CoA => 3 Hydroxynonanoyl CoA + AMP + Diphosphate  (cytosol)
   Genes: k141_69_73 or k141_72_60

40. R  Hydroxyacyl CoANADP oxidoreductase
   3 Oxophenyldecanoyl CoA + H+ + NADPH <=> 3 Hydroxyphenyldecanoyl CoA + NADP+  (cytosol)
   Genes: k141_43_19

41. R hydroxy phenyl acyl CoA thioesterase  Phenyl C100
   3 Hydroxyphenyldecanoyl CoA + H2O => 3 Hydroxy 10 phenyldecanoic acid + CoA + H+  (cytosol)

42. R 3 Hydroxyacid Acyl CoA Synthetase  Phenyl C100
   3 Hydroxy 10 phenyldecanoic acid + ATP + CoA => 3 Hydroxyphenyldecanoyl CoA + AMP + Diphosphate  (cytosol)
   Genes: k141_69_73

43. R  Hydroxyacyl CoANADP oxidoreductase
   3 Oxophenylbutanoyl CoA + H+ + NADPH <=> 3 Hydroxyphenylbutanoyl CoA + NADP+  (cytosol)
   Genes: k141_43_19

44. R hydroxy phenyl acyl CoA thioesterase  Phenyl C40
   3 Hydroxyphenylbutanoyl CoA + H2O => 3 Hydroxyphenylbutanoic acid + CoA + H+  (cytosol)

45. R 3 Hydroxyacid Acyl CoA Synthetase  Phenyl C40
   3 Hydroxyphenylbutanoic acid + ATP + CoA => 3 Hydroxyphenylbutanoyl CoA + AMP + Diphosphate  (cytosol)
   Genes: k141_69_73

46. R  Hydroxyacyl CoANADP oxidoreductase
   3 Oxophenylpentanoyl CoA + H+ + NADPH <=> 3 Hydroxyphenylpentanoyl CoA + NADP+  (cytosol)
   Genes: k141_43_19

47. R hydroxy phenyl acyl CoA thioesterase  Phenyl C50
   3 Hydroxyphenylpentanoyl CoA + H2O => 3 Hydroxy 5 phenylpentanoic acic + CoA + H+  (cytosol)

48. R 3 Hydroxyacid Acyl CoA Synthetase  Phenyl C50
   3 Hydroxy 5 phenylpentanoic acic + ATP + CoA => 3 Hydroxyphenylpentanoyl CoA + AMP + Diphosphate  (cytosol)
   Genes: k141_69_73

49. R  Hydroxyacyl CoANADP oxidoreductase
   3 Oxophenylhexanoyl CoA + H+ + NADPH <=> 3 Hydroxyphenylhexanoyl CoA + NADP+  (cytosol)
   Genes: k141_43_19

50. R hydroxy phenyl acyl CoA thioesterase  Phenyl C60
   3 Hydroxyphenylhexanoyl CoA + H2O => 3 Hydroxy 6 phenylhexanoic acid + CoA + H+  (cytosol)

51. R 3 Hydroxyacid Acyl CoA Synthetase  Phenyl C60
   3 Hydroxy 6 phenylhexanoic acid + ATP + CoA => 3 Hydroxyphenylhexanoyl CoA + AMP + Diphosphate  (cytosol)
   Genes: k141_69_73

52. R  Hydroxyacyl CoANADP oxidoreductase
   3 Oxophenylheptanoyl CoA + H+ + NADPH <=> 3 Hydroxyphenylheptanoyl CoA + NADP+  (cytosol)
   Genes: k141_43_19

53. R hydroxy phenyl acyl CoA thioesterase  Phenyl C70
   3 Hydroxyphenylheptanoyl CoA + H2O => 3 Hydroxy 7 phenylheptanoic acid + CoA + H+  (cytosol)

54. R 3 Hydroxyacid Acyl CoA Synthetase  Phenyl C70
   3 Hydroxy 7 phenylheptanoic acid + ATP + CoA => 3 Hydroxyphenylheptanoyl CoA + AMP + Diphosphate  (cytosol)
   Genes: k141_69_73

55. R  Hydroxyacyl CoANADP oxidoreductase
   3 Oxophenyloctanoyl CoA + H+ + NADPH <=> 3 Hydroxyphenyloctanoyl CoA + NADP+  (cytosol)
   Genes: k141_43_19

56. R hydroxy phenyl acyl CoA thioesterase  Phenyl C80
   3 Hydroxyphenyloctanoyl CoA + H2O => 3 Hydroxy 8 phenyloctanoic acid + CoA + H+  (cytosol)

57. R 3 Hydroxyacid Acyl CoA Synthetase  Phenyl C80
   3 Hydroxy 8 phenyloctanoic acid + ATP + CoA => 3 Hydroxyphenyloctanoyl CoA + AMP + Diphosphate  (cytosol)
   Genes: k141_69_73

58. R  Hydroxyacyl CoANADP oxidoreductase
   3 Oxophenylnonanoyl CoA + H+ + NADPH <=> 3 Hydroxyphenylnonanoyl CoA + NADP+  (cytosol)
   Genes: k141_43_19

59. R hydroxy phenyl acyl CoA thioesterase  Phenyl C90
   3 Hydroxyphenylnonanoyl CoA + H2O => 3 Hydroxy 9 phenylnonanoic acid + CoA + H+  (cytosol)

60. R 3 Hydroxyacid Acyl CoA Synthetase  Phenyl C90
   3 Hydroxy 9 phenylnonanoic acid + ATP + CoA => 3 Hydroxyphenylnonanoyl CoA + AMP + Diphosphate  (cytosol)
   Genes: k141_69_73

61. R  Hydroxyacyl CoANADP oxidoreductase
   3 Oxo 6 acetylthiohexanoyl CoA + H+ + NADPH <=> 3 Hydroxy 6 acetylthiohexanoyl CoA + NADP+  (cytosol)
   Genes: k141_43_19

62. R hydroxy acetylthio acyl CoA thioesterase  Acetylthio C60
   3 Hydroxy 6 acetylthiohexanoyl CoA + H2O => 3 Hydroxy 6acetylthiohexanoic acid + CoA + H+  (cytosol)

63. R 3 Hydroxyacid Acyl CoA Synthetase  Acetylthio C60
   3 Hydroxy 6acetylthiohexanoic acid + ATP + CoA => 3 Hydroxy 6 acetylthiohexanoyl CoA + AMP + Diphosphate  (cytosol)
   Genes: k141_69_73

64. R 3 Hydroxyacid Acyl CoA Synthetase  C101
   3 Hydroxy 4Z decenic acid + ATP + CoA => 3 Hydroxy 4Z decenoyl CoA + AMP + Diphosphate  (cytosol)
   Genes: k141_69_73 or k141_72_60

65. R hydroxy phenyl acyl CoA thioesterase  C101
   3 Hydroxy 4Z decenoyl CoA + H2O => 3 Hydroxy 4Z decenic acid + CoA + H+  (cytosol)

66. R 3 Hydroxyacid Acyl CoA Synthetase  C160
   3 Hydroxyhexadecanoic acid + ATP + CoA => 3 Hydroxyhexadecanoyl CoA + AMP + Diphosphate  (cytosol)
   Genes: k141_69_73 or k141_72_60

67. R hydroxy acyl CoA thioesterase  C160
   3 Hydroxyhexadecanoyl CoA + H2O => 3 Hydroxyhexadecanoic acid + CoA + H+  (cytosol)

68. R 3 Hydroxyacid Acyl CoA Synthetase  C50
   3 Hydroxypentanoic acid + ATP + CoA => 3 Hydroxpypentoyl CoA + AMP + Diphosphate  (cytosol)
   Genes: k141_69_73 or k141_72_60

69. 3 hydroxyacyl Coa dehydratase   3R  3 hydroxypentanoyl CoA
   3 Hydroxpypentoyl CoA <=> H2O + Pent-2-enoyl-CoA  (cytosol)

70. R hydroxy acyl CoA thioesterase  C50
   3 Hydroxpypentoyl CoA + H2O => 3 Hydroxypentanoic acid + CoA + H+  (cytosol)

71. R 3 Hydroxyacid Acyl CoA Synthetase  Acetylthio C40
   3 Hydroxy 4 acetylthiobutanoic acid + ATP + CoA => 3 Hydroxy 4 acetylthiobutanyl CoA + AMP + Diphosphate  (cytosol)
   Genes: k141_69_73

72. R hydroxy acetylthio acyl CoA thioesterase  Acetylthio C40
   3 Hydroxy 4 acetylthiobutanyl CoA + H2O => 3 Hydroxy 4 acetylthiobutanoic acid + CoA + H+  (cytosol)

Genes: k141_69_73, k141_72_60, k141_43_19

Subsystem: PHAs Metabolism